Alcanivorax-pacificus (paromita98/RECONSTRUCTION-OF-GENOME-SCALE-METABOLIC-MODEL): nucleoside and nucleotide degradation (archaea)
Organism: Isoalcanivorax pacificus
11 reactions.

1. Adenosine:phosphate alpha-D-ribosyltransferase (rxn01138_c0), EC 2.4.2.1
   Phosphate + Adenosine ⇌ Adenine + Ribose 1-phosphate  (cytosol)

2. Deoxyadenosine:orthophosphate ribosyltransferase (rxn01859_c0), EC 2.4.2.1
   Phosphate + Deoxyadenosine ⇌ Adenine + deoxyribose-1-phosphate  (cytosol)

3. Deoxyguanosine:orthophosphate ribosyltransferase (rxn01446_c0), EC 2.4.2.1
   Phosphate + Deoxyguanosine ⇌ Guanine + deoxyribose-1-phosphate  (cytosol)

4. guanosine:phosphate alpha-D-ribosyltransferase (rxn01548_c0), EC 2.4.2.1
   Phosphate + Guanosine ⇌ Ribose 1-phosphate + Guanine  (cytosol)

5. inosine:phosphate alpha-D-ribosyltransferase (rxn01358_c0), EC 2.4.2.1
   Phosphate + Inosine ⇌ Ribose 1-phosphate + HYXN  (cytosol)

6. Deoxyinosine:orthophosphate ribosyltransferase (rxn01985_c0), EC 2.4.2.1
   Phosphate + Deoxyinosine ⇌ HYXN + deoxyribose-1-phosphate  (cytosol)

7. deoxyuridine:orthophosphate 2-deoxy-D-ribosyltransferase (rxn01799_c0), EC 2.4.2.1
   Phosphate + Deoxyuridine ⇌ Uracil + deoxyribose-1-phosphate  (cytosol)

8. purine-nucleoside:phosphate ribosyltransferase (rxn01684_c0), EC 2.4.2.1
   Phosphate + Nebularine ⇌ Ribose 1-phosphate + Purine  (cytosol)

9. N-Ribosylnicotinamide:orthophosphate ribosyltransferase (rxn01646_c0), EC 2.4.2.1
   Phosphate + N-Ribosylnicotinamide → H+ + Ribose 1-phosphate + Nicotinamide  (cytosol)

10. Nicotinate D-ribonucleoside:orthophosphate ribosyltransferase (rxn01647_c0), EC 2.4.2.1
   Phosphate + Nicotinate D-ribonucleoside → H+ + Ribose 1-phosphate + Niacin  (cytosol)

11. Xanthosine:orthophosphate ribosyltransferase (rxn01649_c0), EC 2.4.2.1
   Phosphate + Xanthosine → Ribose 1-phosphate + XAN  (cytosol)